One subsystem of 518.0 (lanl/friendlyNets), a genome-scale metabolic model of Bordetella bronchiseptica: 4 reactions and 6 genes.
The model file names no subsystems; reactions are grouped by the subsystem or pathway that their identifiers have in BiGG, VMH, KEGG or MetaCyc, so a group may be only a fragment of its pathway.

reaction | equation | compartment | EC | gene rule | PMID
thiosulfate:cyanide sulfurtranserase | HCN + H2S2O3 <-> Thiocyanate + H+ + Sulfite | cytosol | 2.8.1.1 | QIX99393.1 | -
hydrogen-sulfide:NADP+ oxidoreductase | 3 H2O + 3 NADP + H2S <-> 3 NADPH + 3 H+ + Sulfite | cytosol | 1.8.1.2, 1.8.2.2 | QIY01257.1 | -
adenosine 3',5'-bisphosphate,sulfite:oxidized-thioredoxin oxidoreductase (3'-phosphoadenosine-5'-phosphosulfate -forming) | 3-phosphoadenylylsulfate + trdrd -> Adenosine 3-5-bisphosphate + H+ + Sulfite + trdox | cytosol | 1.8.4.8 | QIX99488.1 or QIX99053.1 or QIY02681.1 or QIY02875.1 | -
rxn40040_c0 | 5 H2O + 8 Cytochrome c3+ + H2S2O3 -> 2 Sulfate + 11 H+ + 8 Cytochrome c2+ | cytosol | - | - | -

Subsystem: Sulfur metabolism